blankName (saracardoso/Metabolic_Models): Pyrimidine metabolism
Organism: Homo sapiens
73 reactions and 75 genes.

1. MAR04030, EC 2.7.4.6
   ADP + CTP <-> ATP + CDP  (mitochondria)
   Genes: NME1-NME2 or NME3 or NME4 or NME5 or NME7 or NME6 or NME1 or NME2
   Evidence: PMID 132087

2. MAR04670, EC 2.7.4.6
   ADP + dCTP -> ATP + dCDP  (cytosol)
   Genes: NME1-NME2 or NME3 or NME4 or NME5 or NME7 or NME6 or NME1 or NME2
   Evidence: PMID 11768308, 2546816, 2832402 Closed in the default model.

3. MAR04512, EC 2.7.4.14
   ADP + dCDP <-> ATP + dCMP  (cytosol)
   Genes: CMPK1
   Evidence: PMID 10462544, 11912132

4. MAR04510, EC 3.1.3.5
   dCMP + H2O -> deoxycytidine + Pi  (cytosol)
   Genes: ACP3 or NT5C2 or NT5C1A or NT5C3A or NT5C or NT5E or NT5C3B or RBAK or NT5C1B or NT5M or NT5C1B-RDH14
   Evidence: PMID 11690631, 17405878, 6284244, 7999131 Closed in the default model.

5. MAR04513, EC 2.7.1.74
   ATP + deoxycytidine -> ADP + dCMP + H+  (cytosol)
   Genes: DCK
   Evidence: PMID 12036920, 1657002, 213049, 8399394, 9342341, 9593124

6. MAR04514, EC 3.5.4.14
   deoxycytidine + H2O -> deoxyuridine + NH3  (cytosol)
   Genes: AICDA or CDA Closed in the default model.

7. MAR06623, EC 2.7.1.21
   deoxyuridine + dGTP -> dGDP + dUMP + H+  (cytosol)
   Genes: TK1
   Evidence: PMID 11812127 Closed in the default model.

8. MAR04642, EC 3.1.3.-
   dUMP + H2O -> deoxyuridine + Pi  (cytosol)
   Genes: NT5C or NT5M Closed in the default model.

9. MAR04644, EC 2.1.1.45
   5,10-methylene-THF + dUMP <-> dihydrofolate + dTMP  (cytosol)
   Genes: TYMS
   Evidence: PMID 15375535, 15992031, 34155, 3567221, 8621617

10. MAR04056, EC 3.1.3.5, 3.1.3.35
   dTMP + H2O -> Pi + thymidine  (cytosol)
   Genes: ACP3 or NT5C2 or NT5C1A or NT5C3A or NT5C or NT5E or NT5C3B or RBAK or NT5C1B or NT5M or NT5C1B-RDH14
   Evidence: PMID 14235544, 15262124, 15990964 Closed in the default model.

11. MAR04485, EC 2.4.2.1, 2.4.2.4
   2-deoxy-D-ribose-1-phosphate + thymine <-> Pi + thymidine  (cytosol)
   Genes: TYMP or PNP
   Evidence: PMID 15262124, 15990964

12. MAR04637, EC 2.7.4.12, 2.7.4.9
   ADP + dTDP <-> ATP + dTMP  (cytosol)
   Genes: DTYMK
   Evidence: PMID 8845311

13. MAR04675, EC 2.7.4.6
   ATP + dUDP -> ADP + dUTP  (mitochondria)
   Genes: NME1-NME2 or NME3 or NME4 or NME5 or NME7 or NME6 or NME1 or NME2
   Evidence: PMID 132087 Closed in the default model.

14. MAR04643, EC 3.6.1.23, 3.6.1.19
   dUTP + H2O -> dUMP + H+ + PPi  (mitochondria)
   Genes: ITPA or DUT
   Evidence: PMID 8631816

15. MAR06621, EC 1.17.4.1
   dUTP + H2O + oxidized thioredoxin <-> thioredoxin + UTP  (mitochondria)
   Genes: (RRM2B and TXN2 and RRM1 and RRM2) or (RRM2B and TXN and RRM1 and RRM2)
   Evidence: PMID 6997299, 8483833

16. Ribonucleoside-Diphosphate Reductase (MAR02490), EC 1.17.4.1
   thioredoxin + UTP -> dUTP + H2O + oxidized thioredoxin  (mitochondria)
   Evidence: PMID 6997299, 8483833 Closed in the default model.

17. MAR06615, EC 2.7.4.6
   dADP + dTTP -> dATP + dTDP  (mitochondria)
   Genes: NME1-NME2 or NME3 or NME4 or NME5 or NME7 or NME6 or NME1 or NME2
   Evidence: PMID 3026468 Closed in the default model.

18. MAR06612, EC 2.7.4.9
   dADP + dTDP <-> dATP + dTMP  (mitochondria)
   Genes: DTYMK
   Evidence: PMID 8024690

19. MAR04484, EC 3.1.3.5, 3.1.3.35
   dTMP + H2O -> Pi + thymidine  (mitochondria)
   Genes: ACP3 or NT5C2 or NT5C1A or NT5C3A or NT5C or NT5E or NT5C3B or RBAK or NT5C1B or NT5M or NT5C1B-RDH14
   Evidence: PMID 14235544, 15262124, 15990964 Closed in the default model.

20. DTMP Kinase in Mitochondria (MAR08274)
   ATP + dTMP -> ADP + dTDP  (mitochondria)
   Genes: DTYMK
   Evidence: PMID 17403938

21. MAR06616, EC 2.7.4.6
   dADP + dTTP -> dATP + dTDP  (nucleus)
   Genes: NME1-NME2 or NME3 or NME4 or NME5 or NME7 or NME6 or NME1 or NME2
   Evidence: PMID 3026468 Closed in the default model.

22. MAR03793, EC 2.6.1.40
   2-methyl-3-oxopropanoate + alanine -> D-3-amino-isobutanoate + pyruvate  (mitochondria)
   Genes: AGXT2
   Evidence: PMID 5773299 Closed in the default model.

23. MAR03931, EC 1.8.1.9
   H+ + NADPH + oxidized thioredoxin -> NADP+ + thioredoxin  (cytosol)
   Genes: TXNRD2 or TXNRD3 or TXNRD1
   Evidence: PMID 10462449, 11060283, 15110392

24. MAR04008, EC 2.7.4.14, 2.7.4.4
   ADP + UDP <-> ATP + UMP  (cytosol)
   Genes: CMPK1
   Evidence: PMID 10462544, 11912132, 132087, 7581800, 8867780

25. MAR03970, EC 3.1.3.5
   H2O + UMP -> Pi + uridine  (cytosol)
   Genes: NT5C2 or NT5C1A or NT5C3A or NT5C or NT5E or NT5C3B or NT5C1B or NT5M or NT5C1B-RDH14 Closed in the default model.

26. MAR03969, EC 2.7.1.48
   ITP + uridine -> H+ + IDP + UMP  (cytosol)
   Genes: UCK1 or UCK2

27. MAR04579, EC 2.4.2.3
   Pi + uridine -> ribose-1-phosphate + uracil  (cytosol)
   Genes: UPP2 or UPP1
   Evidence: PMID 8339277 Closed in the default model.

28. MAR04343, EC 2.4.2.9
   PRPP + uracil -> PPi + UMP  (cytosol)
   Genes: UPRT

29. MAR04345, EC 1.3.1.2
   5,6-Dihydrouracil + NADP+ <-> H+ + NADPH + uracil  (cytosol)
   Genes: DPYD
   Evidence: PMID 15450176, 8429016

30. MAR05299, EC 2.7.1.48
   ATP + uridine -> ADP + H+ + UMP  (cytosol)
   Genes: UCK1 or UCK2 or UCKL1
   Evidence: PMID 11306702, 9923963

31. MAR05352, EC 2.7.1.48
   dUTP + uridine -> dUDP + H+ + UMP  (cytosol)
   Genes: UCK1 or UCK2 or UCKL1
   Evidence: PMID 11306702, 11494055, 64250, 9923963

32. MAR04673, EC 2.7.4.6
   ADP + dUTP <-> ATP + dUDP  (cytosol)
   Genes: NME1-NME2 or NME3 or NME4 or NME5 or NME7 or NME6 or NME1 or NME2
   Evidence: PMID 132087

33. MAR04034, EC 6.3.5.5
   2 ATP + glutamine + H2O + HCO3- -> 2 ADP + carbamoyl-phosphate + glutamate + 2 H+ + Pi  (cytosol)
   Genes: CAD
   Evidence: PMID 2472341, 29209, 8089153 Closed in the default model.

34. MAR04050, EC 2.1.3.2
   H+ + N-carbamoyl-L-aspartate + Pi <-> aspartate + carbamoyl-phosphate  (cytosol)
   Genes: CAD
   Evidence: PMID 13319326, 29209

35. MAR04036, EC 4.1.1.23
   H+ + orotidine-5-phosphate -> CO2 + UMP  (cytosol)
   Genes: UMPS
   Evidence: PMID 856170, 8631878, 9042911 Closed in the default model.

36. MAR04059, EC 3.6.1.5, 3.6.1.6
   H2O + UDP -> H+ + Pi + UMP  (endoplasmic reticulum)
   Genes: ENTPD2 or ENTPD1 or ENTPD3 or CANT1 or ENTPD5 or ENTPD8 or ENTPD4 or ENTPD6
   Evidence: PMID 10858452

37. MAR04060, EC 3.6.1.5, 3.6.1.6
   H2O + UDP -> H+ + Pi + UMP  (extracellular)
   Genes: ENTPD2 or ENTPD1 or ENTPD3 or CANT1 or ENTPD5 or ENTPD8 or ENTPD4 or ENTPD6
   Evidence: PMID 10858452 Closed in the default model.

38. MAR04127, EC 3.6.1.8, 3.6.1.9, 3.6.1.45
   H2O + UDP-glucose -> glucose-1-phosphate + 2 H+ + UMP  (cytosol)
   Genes: ENPP3 or NUDT14 or ENPP1
   Evidence: PMID 11579996, 11946484, 12429023, 12846830, 1315502, 2822037, 2848456, 3001038, 4403504, 7532398, 7860751, 8001561 Closed in the default model.

39. MAR04177, EC 3.1.3.5
   CMP + H2O -> cytidine + Pi  (cytosol)
   Genes: ACP3 or NT5C2 or NT5C1A or NT5C3A or NT5C or NT5E or NT5C3B or RBAK or NT5C1B or NT5M or NT5C1B-RDH14
   Evidence: PMID 7479738 Closed in the default model.

40. MAR04182, EC 2.7.1.-
   cytidine + GTP -> CMP + GDP + H+  (cytosol)
   Genes: FAM20B or FN3KRP or NOL9 or FN3K or FGGY Closed in the default model.

41. MAR04580, EC 3.5.4.5
   cytidine + H2O -> NH3 + uridine  (cytosol)
   Genes: AICDA or CDA or APOBEC4
   Evidence: PMID 17066440, 17560270, 17640070, 17672864, 18306229 Closed in the default model.

42. MAR04676, EC 2.7.1.48
   cytidine + dUTP -> CMP + dUDP + H+  (cytosol)
   Genes: UCK1 or UCK2 or UCKL1
   Evidence: PMID 11306702, 9923963

43. MAR04179, EC 3.1.3.5
   CMP + H2O -> cytidine + Pi  (extracellular)
   Genes: ACP3 or NT5C2 or NT5C1A or NT5C3A or NT5C or NT5E or NT5C3B or RBAK or NT5C1B or NT5M or NT5C1B-RDH14
   Evidence: PMID 7479738

44. MAR04192, EC 3.6.1.5
   CTP + H2O -> CDP + H+ + Pi  (extracellular)
   Genes: ENTPD1 or ENTPD3 or ENTPD8
   Evidence: PMID 15652174, 16752921, 17095758

45. MAR04183, EC 3.6.1.5
   CDP + H2O -> CMP + H+ + Pi  (extracellular)
   Genes: ENTPD1 or ENTPD3 or ENTPD8
   Evidence: PMID 15652174, 16752921, 17095758 Closed in the default model.

46. MAR04210, EC 2.7.1.40
   H+ + PEP + UDP -> pyruvate + UTP  (cytosol)
   Genes: PKM or PKLR
   Evidence: PMID 1009117, 7154942

47. MAR06627, EC 2.7.1.40
   dTDP + H+ + PEP <-> dTTP + pyruvate  (cytosol)
   Genes: PKM or PKLR
   Evidence: PMID 8967971, 10585400

48. MAR06614, EC 2.7.4.6
   dADP + dTTP -> dATP + dTDP  (cytosol)
   Genes: NME1-NME2 or NME3 or NME4 or NME5 or NME7 or NME6 or NME1 or NME2
   Evidence: PMID 3026468 Closed in the default model.

49. MAR04635, EC 2.7.4.6
   ADP + dTTP -> ATP + dTDP  (cytosol)
   Genes: NME1-NME2 or NME3 or NME4 or NME5 or NME7 or NME6 or NME1 or NME2
   Evidence: PMID 132087 Closed in the default model.

50. MAR04006, EC 2.7.4.6
   ADP + UTP -> ATP + UDP  (cytosol)
   Genes: NME1-NME2 or NME3 or NME4 or NME5 or NME7 or NME6 or NME1 or NME2
   Evidence: PMID 132087 Closed in the default model.

51. MAR04032, EC 6.3.4.2
   ATP + NH3 + UTP -> ADP + CTP + H+ + Pi  (cytosol)
   Genes: CTPS2 or CTPS1
   Evidence: PMID 10064135, 7695960, 8365402, 932036 Closed in the default model.

52. MAR04028, EC 2.7.4.6
   ADP + CTP -> ATP + CDP  (cytosol)
   Genes: NME1-NME2 or NME3 or NME4 or NME5 or NME7 or NME6 or NME1 or NME2
   Evidence: PMID 132087 Closed in the default model.

53. MAR04194, EC 6.3.4.2
   ATP + glutamine + H2O + UTP -> ADP + CTP + glutamate + 2 H+ + Pi  (cytosol)
   Genes: CTPS2 or CTPS1
   Evidence: PMID 16820675, 932036 Closed in the default model.

54. MAR04211, EC 3.6.1.19
   H2O + UTP -> H+ + PPi + UMP  (extracellular)
   Genes: ITPA
   Evidence: PMID 15652174, 16752921, 17095758

55. MAR04346, EC 3.5.2.2
   5,6-Dihydrouracil + H2O -> 3-ureidopropionate + H+  (cytosol)
   Genes: DPYSL2 or DPYSL3 or DPYS
   Evidence: PMID 2827580 Closed in the default model.

56. MAR04470, EC 1.3.1.2
   H+ + NADH + thymine -> dihydrothymine + NAD+  (cytosol)
   Genes: DPYD
   Evidence: PMID 1260500, 8615641 Closed in the default model.

57. MAR04736, EC 3.5.2.2
   dihydrothymine + H2O -> 3-ureidoisobutyrate + H+  (cytosol)
   Genes: DPYS
   Evidence: PMID 17065093 Closed in the default model.

58. MAR04819, EC 3.5.1.6
   3-ureidoisobutyrate + H+ + H2O -> CO2 + D-3-amino-isobutanoate + NH3  (cytosol)
   Genes: UPB1
   Evidence: PMID 10542323, 3678231

59. Beta-Ureidopropionase (D-3-Amino-Isobutanoate Forming) (MAR00096), EC 3.5.1.6
   3-ureidoisobutyrate + 2 H+ + H2O -> CO2 + D-3-amino-isobutanoate + NH4+  (cytosol)
   Genes: UPB1
   Evidence: PMID 11508704, 5773299 Closed in the default model.

60. MAR04471, EC 1.3.1.2
   H+ + NADH + thymine -> dihydrothymine + NAD+  (mitochondria)
   Genes: DPYD
   Evidence: PMID 1260500, 8615641 Closed in the default model.

61. MAR04472, EC 1.3.1.2
   H+ + NADPH + thymine -> dihydrothymine + NADP+  (cytosol)
   Genes: DPYD
   Evidence: PMID 15450176 Closed in the default model.

62. MAR04577, EC 2.4.2.10
   orotidine-5-phosphate + PPi -> orotate + PRPP  (cytosol)
   Genes: UMPS
   Evidence: PMID 6338005 Closed in the default model.

63. MAR04575, EC 1.3.5.2, 1.3.1.14
   (S)-dihydroorotate [cytosol] + ubiquinone [mitochondria] <-> orotate [cytosol] + ubiquinol [mitochondria]
   Genes: DHODH
   Evidence: PMID 184741, 199900, 216313, 2540819, 3733756, 6186531, 7196415, 8925840, 9179295

64. MAR04608, EC 3.5.2.3
   (S)-dihydroorotate + H2O <-> H+ + N-carbamoyl-L-aspartate  (cytosol)
   Genes: CAD
   Evidence: PMID 2903106, 4831620

65. MAR04672, EC 3.5.4.13
   dCTP + H2O -> dUTP + NH3  (cytosol) Closed in the default model.

66. DUTP Diphosphatase (MAR11398)
   dUTP + H2O -> dUMP + H+ + PPi  (cytosol) Closed in the default model.

67. MAR06622, EC 1.17.4.1
   thioredoxin + UTP -> dUTP + H2O + oxidized thioredoxin  (nucleus)
   Genes: (RRM2B and TXN2 and RRM1 and RRM2) or (RRM2B and TXN and RRM1 and RRM2)
   Evidence: PMID 6997299, 8483833

68. MAR06624, EC 2.7.1.21
   deoxyuridine + dGTP -> dGDP + dUMP + H+  (mitochondria)
   Genes: TK2
   Evidence: PMID 11812127 Closed in the default model.

69. MAR08072
   2-deoxy-D-ribose-1-phosphate + H2O -> deoxyribose + Pi  (cytosol) Closed in the default model.

70. MAR08637
   cytosine + H2O -> NH3 + uracil  (cytosol)

71. 2-Deoxyguanosine 5-Triphosphate Pyrophosphohydrolase (MAR02120), EC 3.6.1.19
   H2O + dGTP <-> H+ + PPi + dGMP  (extracellular)
   Genes: ITPA
   Evidence: PMID 15652174, 16752921, 17095758

72. DTTP Nucleotidohydrolase (MAR02125), EC 3.6.1.39
   H2O + dTTP -> H+ + Pi + dTDP  (extracellular)
   Genes: ENTPD1 or ENTPD3 or ENTPD8
   Evidence: PMID 1320895, 6097526, 6297538 Closed in the default model.

73. DTDP Diphosphohydrolase (MAR02124), EC 3.6.1.5
   H2O + dTDP -> H+ + Pi + dTMP  (extracellular)
   Genes: ENTPD1 or ENTPD3 or ENTPD8
   Evidence: PMID 15652174, 16752921, 17095758 Closed in the default model.